Cacetobut_824Reg_sucr (ErlonMendes/Engenharia-Quimica-MATLAB): Transport
Organism: Clostridium acetobutylicum ATCC 824
78 reactions and 117 genes.

1. phosphate transport via ABC system (PIabc), EC 3.6.3.27
   ATP [cytosol] + H2O [cytosol] + Phosphate [extracellular space] => ADP [cytosol] + H+ [cytosol] + 2 Phosphate [cytosol]
   Genes: CAC1708 and CAC1707 and CAC1706 and CAC1705 and CAC1709

2. phosphate transport in via three Na+ symporter (PIt8)
   Phosphate [extracellular space] + 3 Sodium [extracellular space] => Phosphate [cytosol] + 3 Sodium [cytosol]
   Genes: CAC3093 and CAC3094

3. potassium transport via KDP system (Kt1)
   ATP [cytosol] + H2O [cytosol] + potassium [extracellular space] => ADP [cytosol] + H+ [cytosol] + Phosphate [cytosol] + potassium [cytosol]
   Genes: CAC3680 and CAC3681 and CAC3682

4. potassium transport via voltage-gated ion channel (Kt7)
   potassium [extracellular space] <=> potassium [cytosol]
   Genes: CAC1317

5. molybdate transport via ABC system (MOBDabc), EC 3.6.3.29
   ATP [cytosol] + H2O [cytosol] + Molybdate [extracellular space] => ADP [cytosol] + H+ [cytosol] + Phosphate [cytosol] + Molybdate [cytosol]
   Genes: CAC0280 and CAC0281

6. nickel transport via ABC system (NIabc), EC 3.6.3.24
   ATP [cytosol] + H2O [cytosol] + nickel [extracellular space] => ADP [cytosol] + H+ [cytosol] + Phosphate [cytosol] + nickel [cytosol]
   Genes: CAC0771 and CAC0772 and CAC0773

7. zinc transport via ABC system (ZNabc), EC 3.6.3.5
   ATP [cytosol] + H2O [cytosol] + Zinc [extracellular space] => ADP [cytosol] + H+ [cytosol] + Phosphate [cytosol] + Zinc [cytosol]
   Genes: CAC1593 and CAC2878 and CAC2877

8. iron (II) transport via ABC system (FE2abc)
   ATP [cytosol] + H2O [cytosol] + Fe2+ [extracellular space] => ADP [cytosol] + H+ [cytosol] + Phosphate [cytosol] + Fe2+ [cytosol]
   Genes: (CAC0448 or CAC1031 or CAC0447) and CAC1030

9. Glycerol 3-phosphate transport via ABC system (GLY3Pt)
   ATP [cytosol] + H2O [cytosol] + Glycerol 3-phosphate [extracellular space] => ADP [cytosol] + H+ [cytosol] + Phosphate [cytosol] + Glycerol 3-phosphate [cytosol]
   Genes: CAC0429 and CAC0427 and CAC0428

10. iron (III) transport via ABC system (FE3abc), EC 3.6.3.30
   ATP [cytosol] + H2O [cytosol] + Fe3+ [extracellular space] => ADP [cytosol] + H+ [cytosol] + Phosphate [cytosol] + Fe3+ [cytosol]
   Genes: CAC1988 and CAC1989 and CAC1990

11. L-glutamine transport via ABC system (GLNabc), EC 3.6.3.21
   ATP [cytosol] + H2O [cytosol] + L-Glutamine [extracellular space] => ADP [cytosol] + H+ [cytosol] + Phosphate [cytosol] + L-Glutamine [cytosol]
   Genes: CAC0111 and CAC0112

12. maltose transport via ABC system (MALTabc), EC 3.6.3.19
   ATP [cytosol] + H2O [cytosol] + Maltose [extracellular space] => ADP [cytosol] + H+ [cytosol] + Phosphate [cytosol] + Maltose [cytosol]
   Genes: CAC3237

13. putrescine transport via ABC system (PTRCabc), EC 3.6.3.31
   ATP [cytosol] + H2O [cytosol] + Putrescine [extracellular space] => ADP [cytosol] + H+ [cytosol] + Phosphate [cytosol] + Putrescine [cytosol]
   Genes: CAC0837 and CAC0838 and CAC0839 and CAC0840

14. spermidine transport via ABC system (SPMDabc), EC 3.6.3.31
   ATP [cytosol] + H2O [cytosol] + Spermidine [extracellular space] => ADP [cytosol] + H+ [cytosol] + Phosphate [cytosol] + Spermidine [cytosol]
   Genes: CAC0837 and CAC0838 and CAC0839 and CAC0840

15. D-methionine transport via ABC system (METDabc)
   ATP [cytosol] + H2O [cytosol] + D-Methionine [extracellular space] => ADP [cytosol] + H+ [cytosol] + Phosphate [cytosol] + D-Methionine [cytosol]
   Genes: CAC0984 and CAC0985 and CAC0986

16. mannitol transport via PEP:Pyr PTS (MNLpts)
   Phosphoenolpyruvate [cytosol] + D-Mannitol [extracellular space] => Pyruvate [cytosol] + D-Mannitol 1-phosphate [cytosol]
   Genes: (CAC0156 or CAC0233) and CAC0154

17. pyruvate transport in via proton symport (PYRt2)
   H+ [extracellular space] + Pyruvate [extracellular space] <=> H+ [cytosol] + Pyruvate [cytosol]

18. D-mannose transport via PEP:Pyr PTS (MANpts)
   Phosphoenolpyruvate [cytosol] + D-Mannose [extracellular space] => Pyruvate [cytosol] + D-Mannose 6-phosphate [cytosol]
   Genes: CAC1457 and CAP0066 and (CAP0067 or CAC1459) and CAP0068

19. sucrose transport via PEP:Pyr PTS (SUCpts)
   Phosphoenolpyruvate [cytosol] + Sucrose [extracellular space] => Pyruvate [cytosol] + Sucrose 6-phosphate [cytosol]
   Genes: ScrA

20. D-glucose transport via PEP:Pyr PTS (GLCpts)
   Phosphoenolpyruvate [cytosol] + alpha D-Glucose [extracellular space] => alpha-D-glucose 6-phosphate [cytosol] + Pyruvate [cytosol]
   Genes: CAC0570 and CAC3425 and CAC1354 and CAC2995 and CAC3427

21. N-Acetyl-D-glucosamine transport via PEP:Pyr PTS (ACGApts)
   Phosphoenolpyruvate [cytosol] + N-Acetyl-D-glucosamine [extracellular space] => Pyruvate [cytosol] + N-Acetyl-D-glucosamine 6-phosphate [cytosol]
   Genes: CAC1353 and CAC1354

22. D-fructose transport via PEP:Pyr PTS (FRUpts)
   Phosphoenolpyruvate [cytosol] + D-Fructose [extracellular space] => Pyruvate [cytosol] + D-Fructose 1-phosphate [cytosol]
   Genes: CAC0233 and CAC1458 and CAC0234 and (CAC1459 or CAP0067) and CAC1460

23. maltose transport via PEP:Pyr PTS (MALTpts)
   Phosphoenolpyruvate [cytosol] + Maltose [extracellular space] => Pyruvate [cytosol] + Maltose 6'-phosphate [cytosol]
   Genes: MalX and CAC0570 and CAC1354 and CAC2995 and CAC3427

24. maltose-6'-phosphate glucosidase (MAL6PG), EC 3.2.1.122
   H2O + Maltose 6'-phosphate => alpha D-Glucose + alpha-D-glucose 6-phosphate  (cytosol)
   Genes: CAC0533 or CAC3426

25. cellobiose transport via PEP:Pyr PTS (CELBpts)
   Phosphoenolpyruvate [cytosol] + cellobiose [extracellular space] => Pyruvate [cytosol] + 6-Phospho-beta-D-glucosyl-(1,4)-D-glucose [cytosol]
   Genes: CAC0384 and CAC0383 and CAC0386

26. Lactose transport out via PEP:Pyr PTS (LCTSpts)
   Phosphoenolpyruvate [cytosol] + Lactose [extracellular space] => Pyruvate [cytosol] + L-Lactate [cytosol]
   Genes: CAC2964 and CAC2965

27. D-glucoside transport via PEP:Pyr PTS (GLCSpts)
   Phosphoenolpyruvate [cytosol] + D-Glucoside [extracellular space] => Pyruvate [cytosol] + D-Glucoside [cytosol]
   Genes: CAC1407

28. sulfate transport via ABC system (SULabc), EC 3.6.3.25
   ATP [cytosol] + H2O [cytosol] + Sulfate [extracellular space] => ADP [cytosol] + H+ [cytosol] + Phosphate [cytosol] + Sulfate [cytosol]
   Genes: CAC0106 and CAC0107 and CAC0108

29. nitrate transport via ABC system (NO3abc)
   ATP [cytosol] + H2O [cytosol] + Nitrate [extracellular space] => ADP [cytosol] + H+ [cytosol] + Phosphate [cytosol] + Nitrate [cytosol]
   Genes: CAC0618 and CAC0619 and CAC0620

30. glycerol transport in/out via diffusion reversible (GLYCt5)
   Glycerol [cytosol] <=> Glycerol [extracellular space]
   Genes: CAC0770 or CAC1319

31. magnesium transport in/out via permease (no H+) (MGt5)
   Mg [cytosol] <=> Mg [extracellular space]
   Genes: CAC0684 or CAC0294 or CAC1852

32. ammonium transport via diffusion (NH4t)
   Ammonium [extracellular space] <=> Ammonium [cytosol]
   Genes: CAC0682

33. arbutin transport via PEP:Pyr PTS (ARBTpts)
   Phosphoenolpyruvate [cytosol] + Arbutin C12H16O7 [extracellular space] => Pyruvate [cytosol] + Arbutin 6-phosphate [cytosol]
   Genes: CAC0532

34. L-lysine transport out via proton antiport reversible (LYSt3r)
   L-Lysine [cytosol] + H+ [extracellular space] <=> H+ [cytosol] + L-Lysine [extracellular space]
   Genes: CAC3164 and CAC3347 and CAC2593

35. ethanolamine transport in/out via proton symport (ETHAt6)
   H+ [extracellular space] + Ethanolamine [extracellular space] <=> H+ [cytosol] + Ethanolamine [cytosol]
   Genes: CAC2719

36. chlorideion transport out via diffusion (Clt)
   Chloride [extracellular space] <=> Chloride [cytosol]
   Genes: CAC0442

37. sodium transport out via proton antiport (NAt3)
   H+ [extracellular space] + Sodium [cytosol] => H+ [cytosol] + Sodium [extracellular space]
   Genes: CAC0444 or CAP0140

38. L-glutamate transport in via proton symport (GLUt2)
   H+ [extracellular space] + L-Glutamate [extracellular space] => H+ [cytosol] + L-Glutamate [cytosol]
   Genes: CAC1783

39. Na+/glutamate symport (GLUt4i)
   Sodium [extracellular space] + L-Glutamate [extracellular space] => L-Glutamate [cytosol] + Sodium [cytosol]
   Genes: CAC1783

40. Na+/malate symporter (MALt4)
   Sodium [extracellular space] + Malonyl-[acyl-carrier protein] [extracellular space] => Malonyl-[acyl-carrier protein] [cytosol] + Sodium [cytosol]
   Genes: CAC1590

41. 2-oxoglutarate transport in via proton symport (AKGt3)
   Sodium [extracellular space] + 2-Oxoglutarate [extracellular space] => 2-Oxoglutarate [cytosol] + Sodium [cytosol]
   Genes: CAC1590

42. formate transport in via proton symport (FORt2)
   H+ [extracellular space] + Formate [extracellular space] <=> H+ [cytosol] + Formate [cytosol]
   Genes: CAC1512

43. D-gluconate transport via proton symport (GLCNt2ir)
   H+ [extracellular space] + D-Gluconate [extracellular space] => H+ [cytosol] + D-Gluconate [cytosol]
   Genes: CAC2835 or CAC3605

44. D-xylose transport in via proton symport (XYLt2)
   H+ [extracellular space] + D-Xylose [extracellular space] => H+ [cytosol] + D-Xylose [cytosol]
   Genes: CAC0694 or CAC3422 or CAC3451

45. xanthine transport in/out via proton symport (XANt6)
   H+ [extracellular space] + Xanthine [extracellular space] <=> H+ [cytosol] + Xanthine [cytosol]
   Genes: CAC0872 or CAC2772 or CAC2820

46. uracil transport in/out via proton symport (URAt6)
   H+ [extracellular space] + Uracil [extracellular space] <=> H+ [cytosol] + Uracil [cytosol]
   Genes: CAC2112 or CAC2772 or CAC2820

47. manganese transport in via proton symport (MNt2)
   H+ [extracellular space] + Mn2+ [extracellular space] => H+ [cytosol] + Mn2+ [cytosol]
   Genes: CAC0628 or CAC685 or CAC3329 or CAP0063

48. L-threonine transport in via proton symport (THRt6)
   H+ [extracellular space] + L-Threonine [extracellular space] <=> H+ [cytosol] + L-Threonine [cytosol]
   Genes: CAC2265

49. D-ribose transport via ABC system (RIBabc), EC 3.6.3.17
   ATP [cytosol] + H2O [cytosol] + D-Ribose [extracellular space] => ADP [cytosol] + H+ [cytosol] + Phosphate [cytosol] + D-Ribose [cytosol]
   Genes: CAC1453

50. ferrichrome transport via ABC system (FERRICHabc)
   ATP [cytosol] + H2O [cytosol] + Ferrichrome [extracellular space] => ADP [cytosol] + H+ [cytosol] + Phosphate [cytosol] + Ferrichrome [cytosol]
   Genes: (CAC0788 or CAC0789) and CAC0790 and CAC0791

51. glycine betaine transport via ABC system (GLYBabc)
   ATP [cytosol] + H2O [cytosol] + Glycine betaine [extracellular space] => ADP [cytosol] + H+ [cytosol] + Phosphate [cytosol] + Glycine betaine [cytosol]
   Genes: (CAC1473 or CAC1474 or CAC1476) and CAC1475

52. proline betaine transport in via ABC system (PROLBabc), EC 3.6.3.32
   ATP [cytosol] + H2O [cytosol] + proline betaine [extracellular space] => ADP [cytosol] + H+ [cytosol] + Phosphate [cytosol] + proline betaine [cytosol]
   Genes: (CAC1473 or CAC1474 or CAC1476) and CAC1475

53. glycine  transport via ABC system (GLYabc)
   ATP [cytosol] + H2O [cytosol] + Glycine [extracellular space] => ADP [cytosol] + H+ [cytosol] + Phosphate [cytosol] + Glycine [cytosol]
   Genes: CAC2849 and CAC2850

54. L-proline transport via ABC system (PROabc)
   ATP [cytosol] + H2O [cytosol] + L-Proline [extracellular space] => ADP [cytosol] + H+ [cytosol] + Phosphate [cytosol] + L-Proline [cytosol]
   Genes: CAC2849 and CAC2850

55. sodium transport out via ABC system (NAabcO), EC 3.6.3.15, 3.6.3.7
   ATP [cytosol] + H2O [cytosol] + Sodium [cytosol] => ADP [cytosol] + H+ [cytosol] + Phosphate [cytosol] + Sodium [extracellular space]
   Genes: CAC3550 and CAC3551

56. 4-Aminobenzoate transport via symport (a_4ABZt2r)
   H+ [extracellular space] + 4-Aminobenzoate [extracellular space] <=> H+ [cytosol] + 4-Aminobenzoate [cytosol]

57. Biotin uptake (BTNt2r)
   H+ [extracellular space] + Biotin [extracellular space] <=> H+ [cytosol] + Biotin [cytosol]

58. H2O transport via diffusion (H2Ot5)
   H2O [extracellular space] <=> H2O [cytosol]

59. H2 transport via diffusion (H2td)
   Hydrogen [cytosol] <=> Hydrogen [extracellular space]

60. CO2 transport out via diffusion (CO2t)
   CO2 [cytosol] <=> CO2 [extracellular space]

61. L-lactate reversible transport via proton symport (L_LACt2)
   H+ [extracellular space] + D-Lactate [extracellular space] <=> H+ [cytosol] + D-Lactate [cytosol]

62. acetate transport in/out via proton symport (ACt6)
   H+ [extracellular space] + Acetate [extracellular space] <=> H+ [cytosol] + Acetate [cytosol]

63. Butyrate transport via proton symport, reversible (BUTt2)
   H+ [extracellular space] + Butyrate (n-C4:0) [extracellular space] <=> H+ [cytosol] + Butyrate (n-C4:0) [cytosol]

64. ethanol transport in/out via diffusion (ETOHt1)
   Ethanol [extracellular space] <=> Ethanol [cytosol]

65. Butanol export (diffusion) (BTOHt1)
   butanol [extracellular space] <=> butanol [cytosol]

66. Acetone export (diffusion) (Acetont)
   Acetone [extracellular space] <=> Acetone [cytosol]

67. Acetoin export (diffusion) (ACTNt)
   (R)-Acetoin [extracellular space] <=> (R)-Acetoin [cytosol]

68. 2 propanol export (diffusion) (a_2PPOHt)
   2-Propanol [extracellular space] <=> 2-Propanol [cytosol]

69. Nitrogen exchange, diffusion (N2tr)
   nitrogen [extracellular space] <=> nitrogen [cytosol]

70. D-lactate reversible transport via proton symport (L_LACt3)
   H+ [extracellular space] + Lactose-6-phosphate [extracellular space] <=> H+ [cytosol] + Lactose-6-phosphate [cytosol]

71. a_37
   Glycolaldehyde [cytosol] <=> Glycolaldehyde [extracellular space]

72. L-asparagine transport in via proton symport (ASNt2)
   H+ [extracellular space] + L-Asparagine [extracellular space] <=> H+ [cytosol] + L-Asparagine [cytosol]

73. Cobalt transport via ABC system (Coabc)
   ATP [cytosol] + H2O [cytosol] + Co2+ [extracellular space] => ADP [cytosol] + H+ [cytosol] + Phosphate [cytosol] + Co2+ [cytosol]
   Genes: CAC0771 and CAC0772 and CAC0773

74. cobalt transport via diffusion (COBALTt5)
   Co2+ [cytosol] <=> Co2+ [extracellular space]
   Genes: CAC0294 or CAC1852

75. calcium influx  via ABC system (CA2abc), EC 3.6.3, 3.6.3.8
   ATP [cytosol] + H2O [cytosol] + Calcium [extracellular space] => ADP [cytosol] + H+ [cytosol] + Phosphate [cytosol] + Calcium [cytosol]
   Genes: CAC1269

76. calcium efflux  via ABC system (CA2abc1), EC 3.6.3, 3.6.3.8
   ATP [cytosol] + H2O [cytosol] + Calcium [cytosol] => ADP [cytosol] + H+ [cytosol] + Phosphate [cytosol] + Calcium [extracellular space]
   Genes: CAC1269

77. nitrite transport out via proton antiport (NO2t3)
   H+ [extracellular space] + Nitrite [cytosol] => H+ [cytosol] + Nitrite [extracellular space]
   Genes: CAC1512

78. nitrite transport in via proton symport (NO2t2ir)
   H+ [extracellular space] + Nitrite [extracellular space] => H+ [cytosol] + Nitrite [cytosol]
   Genes: CAC1512

Genes: CAC1708, CAC1707, CAC1706, CAC1705, CAC1709, CAC3093, CAC3094, CAC3680, CAC3681, CAC3682, CAC1317, CAC0533, CAC3426, CAC0280, CAC0281, CAC0771, CAC0772, CAC0773, CAC1593, CAC2878, CAC2877, CAC0448, CAC1031, CAC0447, CAC1030, CAC0429, CAC0427, CAC0428, CAC1988, CAC1989, CAC1990, CAC0111, CAC0112, CAC3237, CAC0837, CAC0838, CAC0839, CAC0840, CAC0984, CAC0985, CAC0986, CAC0156, CAC0233, CAC0154, CAC1457, CAP0066, CAP0067, CAC1459, CAP0068, ScrA, CAC0570, CAC3425, CAC1354, CAC2995, CAC3427, CAC1353, CAC1458, CAC0234, CAC1460, MalX, CAC0384, CAC0383, CAC0386, CAC2964, CAC2965, CAC1407, CAC0106, CAC0107, CAC0108, CAC0618, CAC0619, CAC0620, CAC0770, CAC1319, CAC0684, CAC0294, CAC1852, CAC1269, CAC0682, CAC0532, CAC3164, CAC3347, CAC2593, CAC2719, CAC0442, CAC0444, CAP0140, CAC1783, CAC1590, CAC1512, CAC2835, CAC3605, CAC0694, CAC3422, CAC3451, CAC0872, CAC2772, CAC2820, CAC2112, CAC0628, CAC685, CAC3329, CAP0063, CAC2265, CAC1453, CAC0788, CAC0789, CAC0790, CAC0791, CAC1473, CAC1474, CAC1476, CAC1475, CAC2849, CAC2850, CAC3550, CAC3551